2702.97 (emmamglass/bacterialvaginosis_interactions): Metabolism of xenobiotics by cytochrome P450
Organism: Gardnerella vaginalis
20 reactions and 2 genes.
The model file names no subsystems; reactions are grouped by the subsystem or pathway that their identifiers have in BiGG, VMH, KEGG or MetaCyc, so a group may be only a fragment of its pathway.
The model names genes by KEGG entries, such as abs:AZOBR_p1130155. These are probably homologs, not this organism's own genes.

1. glutathione-S-transferase (rxn16246_c), EC 2.5.1.18
   2,3-Epoxyaflatoxin B1 + GSH <=> Aflatoxin B1exo-8,9-epoxide-GSH  (cytosol)
   Genes: abs:AZOBR_p1130155

2. 1,1-Dichloroethylene-Epoxide:Glutathione S-(Chloroepoxyethyl)Transferase [2-(S-Glutathionyl)Acetyl-Chloride-Forming] (rxn04895_c), EC 2.5.1.18
   2,2-Dichlorooxirane + GSH <=> 2-(S-Glutathionyl)acetyl chloride + H+ + Cl-  (cytosol)
   Genes: abs:AZOBR_p1130155

3. Trichloroethene:Glutathione S-(1,2-Dichlorovinyl)Transferase (rxn04903_c), EC 2.5.1.18
   TCE + GSH <=> DCVG + H+ + Cl-  (cytosol)
   Genes: abs:AZOBR_p1130155

4. 2-(S-Glutathionyl)Acetyl-Chloride:Glutathione 2-(S-Glutathionyl)Acetyltransferase (rxn07181_c), EC 2.5.1.18
   GSH + 2-(S-Glutathionyl)acetyl chloride <=> 2-(S-Glutathionyl)acetyl glutathione + H+ + Cl-  (cytosol)
   Genes: abs:AZOBR_p1130155

5. Chloroacetyl-Chloride:Glutathione S-Chloroacetyltransferase (rxn04896_c), EC 2.5.1.18
   Chloroacetyl chloride + GSH <=> S-(2-Chloroacetyl)glutathione + H+ + Cl-  (cytosol)
   Genes: abs:AZOBR_p1130155

6. 1-Nitro-5-Hydroxy-6-Glutathionyl-5,6-Dihydronaphthalene Glutathione-Lyase (Epoxide-Forming) (rxn04832_c), EC 2.5.1.18
   1-Nitronaphthalene-5,6-oxide + GSH <=> 1-Nitro-5-hydroxy-6-glutathionyl-5,6-dihydronaphthalene  (cytosol)
   Genes: abs:AZOBR_p1130155

7. 1-Nitro-7-Hydroxy-8-Glutathionyl-7,8-Dihydronaphthalene Glutathione-Lyase (Epoxide-Forming) (rxn04830_c), EC 2.5.1.18
   1-Nitronaphthalene-7,8-oxide + GSH <=> 1-Nitro-7-hydroxy-8-glutathionyl-7,8-dihydronaphthalene  (cytosol)
   Genes: abs:AZOBR_p1130155

8. 2,3-Dihydro-2-S-Glutathionyl-3-Hydroxy Bromobenzene Glutathione-Lyase (Epoxide-Forming) (rxn04873_c), EC 2.5.1.18
   Bromobenzene-2,3-oxide + GSH <=> 2,3-Dihydro-2-S-glutathionyl-3-hydroxy bromobenzene  (cytosol)
   Genes: abs:AZOBR_p1130155

9. 7,8-dihydro-7-hydroxy-8-S-glutathionyl-benzo[a]pyrene hydrolase (rxn15652_c), EC 2.5.1.18
   Benzo[a]pyrene-cis-7,8-dihydrodiol + GSH <=> 7,8-Dihydro-7-hydroxy-8-S-glutathionyl-benzo[a]pyrene + H2O  (cytosol)
   Genes: abs:AZOBR_p1130155

10. (1S)-Hydroxy-(2S)-Glutathionyl-1,2-Dihydronaphthalene Glutathione-Lyase (Epoxide-Forming) (rxn04811_c), EC 2.5.1.18
   (1S,2R)-Naphthalene epoxide + GSH <=> (1S)-Hydroxy-(2S)-glutathionyl-1,2-dihydronaphthalene  (cytosol)
   Genes: abs:AZOBR_p1130155

11. S-(2,2-Dichloro-1-Hydroxy)Ethyl-Glutathione 2,2-Dichloroacetaldehyde-Lyase (Glutathione-Forming) (rxn04894_c), EC 2.5.1.18
   2,2-Dichloroacetaldehyde + GSH <=> S-(2,2-Dichloro-1-hydroxy)ethyl glutathione  (cytosol)
   Genes: abs:AZOBR_p1130155

12. 4,5-Dihydro-4-Hydroxy-5-S-Glutathionyl-Benzo[A]Pyrene Glutathione-Lyase (Epoxide-Forming) (rxn04886_c), EC 2.5.1.18
   Benzo[a]pyrene-4,5-oxide + GSH <=> 4,5-Dihydro-4-hydroxy-5-S-glutathionyl-benzo[a]pyrene  (cytosol)
   Genes: abs:AZOBR_p1130155

13. 2-Bromoacetaldehyde:Glutathione S-(Formylmethyl)Transferase (rxn31883_c), EC 2.5.1.18
   2-Bromoacetaldehyde + GSH <=> HBr + S-(Formylmethyl)glutathione + H+  (cytosol)
   Genes: abs:AZOBR_p1130155

14. 1,2-Dibromoethane:Glutathione Ethylenetransferase (rxn32152_c), EC 2.5.1.18
   1,2-Dibromoethane + GSH <=> Glutathione episulfonium ion + H+ + 2 HBr  (cytosol)
   Genes: abs:AZOBR_p1130155

15. (1R)-Glutathionyl-(2R)-Hydroxy-1,2-Dihydronaphthalene Glutathione-Lyase (Epoxide-Forming) (rxn04810_c), EC 2.5.1.18
   GSH + (1S,2R)-Naphthalene epoxide <=> (1R)-Glutathionyl-(2R)-hydroxy-1,2-dihydronaphthalene  (cytosol)
   Genes: abs:AZOBR_p1130155

16. 3,4-Dihydro-3-Hydroxy-4-S-Glutathionyl Bromobenzene Glutathione-Lyase (Epoxide-Forming) (rxn04872_c), EC 2.5.1.18
   Bromobenzene-3,4-oxide + GSH <=> 3,4-Dihydro-3-hydroxy-4-S-glutathionyl bromobenzene  (cytosol)
   Genes: abs:AZOBR_p1130155

17. 1-Nitro-5-Glutathionyl-6-Hydroxy-5,6-Dihydronaphthalene Glutathione-Lyase (Epoxide-Forming) (rxn04833_c), EC 2.5.1.18
   GSH + 1-Nitronaphthalene-5,6-oxide <=> 1-Nitro-5-glutathionyl-6-hydroxy-5,6-dihydronaphthalene  (cytosol)
   Genes: abs:AZOBR_p1130155

18. (1R)-Hydroxy-(2R)-Glutathionyl-1,2-Dihydronaphthalene Glutathione-Lyase (Epoxide-Forming) (rxn04809_c), EC 2.5.1.18
   (1R,2S)-Naphthalene epoxide + GSH <=> (1R)-Hydroxy-(2R)-glutathionyl-1,2-dihydronaphthalene  (cytosol)
   Genes: abs:AZOBR_p1130155

19. 1-Nitro-7-Glutathionyl-8-Hydroxy-7,8-Dihydronaphthalene Glutathione-Lyase (Epoxide-Forming) (rxn04831_c), EC 2.5.1.18
   GSH + 1-Nitronaphthalene-7,8-oxide <=> 1-Nitro-7-glutathionyl-8-hydroxy-7,8-dihydronaphthalene  (cytosol)
   Genes: abs:AZOBR_p1130155

20. Trichloroethanol:NAD+ oxidoreductase (rxn32682_c), EC 1.1.1.1
   Chloral hydrate + NADH + H+ <=> Trichloroethanol + H2O + NAD  (cytosol)
   Genes: gvg:HMPREF0421_20841